AGORA2 Bacillus cereus 03BB108: Fructose and mannose metabolism
Organism: Bacillus cereus 03BB108
15 reactions and 33 genes.

1. ATP:erythritol 4-phosphotransferase (ETLPT)
   ATP + Erythritol <=> ADP + D-Erythritol 4-phosphate  (cytosol)
   Genes: WP_000759987.1 or AK40_RS29935

2. D-Fructose 1-Phosphate D-Glyceraldehyde-3-Phosphate-Lyase (FBA2), EC 4.1.2.13
   D-Fructose 1-phosphate <=> Dihydroxyacetone phosphate + D-Glyceraldehyde  (cytosol)
   Genes: AK40_RS23750

3. Triokinase (TRIOK), EC 2.7.1.28
   ATP + D-Glyceraldehyde => ADP + Glyceraldehyde 3-phosphate + H+  (cytosol)
   Genes: AK40_RS07840 or AK40_RS26590 or AK40_RS26375 or WP_000869555.1 or AK40_RS21000 or AK40_RS07935 or AK40_RS03980 or AK40_RS25505 or AK40_RS11465

4. Fructose-2, 6-Bisphosphate 2-Phosphatase (FBP26), EC 3.1.3.46
   beta-D-fructofuranose 2,6-bisphosphate(4-) + H2O => D-Fructose 6-phosphate + phosphate  (cytosol)
   Genes: AK40_RS17335 or AK40_RS12455

5. ADP:D-fructose-6-phosphate 1-phosphotransferase (ADP1P)
   ADP + D-Fructose 6-phosphate <=> AMP + D-Fructose 1,6-bisphosphate + H+  (cytosol)
   Genes: WP_001132847.1 or AK40_RS28015

6. ITP:D-fructose-6-phosphate 1-phosphotransferase (ITPF6PT)
   D-Fructose 6-phosphate + ITP(3-) <=> D-Fructose 1,6-bisphosphate + H+ + IDP(3-)  (cytosol)
   Genes: WP_000148225.1 or AK40_RS24730 or AK40_RS24725

7. Mannose-6-Phosphate Isomerase (MAN6PI), EC 5.3.1.8
   D-Mannose 6-phosphate <=> D-Fructose 6-phosphate  (cytosol)
   Genes: AK40_RS13220 or AK40_RS11655

8. UTP:D-Fructose-6-Phosphate 1-Phosphotransferase (r0191)
   D-Fructose 6-phosphate + UTP => D-Fructose 1,6-bisphosphate + H+ + UDP  (cytosol)
   Genes: AK40_RS24730 or AK40_RS24725 or WP_000148225.1

9. Fucokinase (FK), EC 2.7.1.52
   ATP + L-fucose => ADP + L-Fucose 1-phosphate + H+  (cytosol)
   Genes: WP_000640848.1 or AK40_RS15350

10. mannose-1-phosphate guanylyltransferase (MAN1PT), EC 2.7.7.13
   GTP + H+ + D-Mannose 1-phosphate => GDP-alpha-D-mannose(2-) + Diphosphate  (cytosol)
   Genes: AK40_RS18175 or AK40_RS18175

11. Phosphomannomutase (PMANM), EC 5.4.2.8
   D-Mannose 1-phosphate <=> D-Mannose 6-phosphate  (cytosol)
   Genes: AK40_RS18175 or WP_001104191.1

12. salicylaldehyde:NAD+ oxidoreductase (SCALDOR)
   H2O + NAD+ + Salicylaldehyde <=> 2 H+ + NADH + Salicylic acid, o-Hydroxybenzoic acid  (cytosol)
   Genes: AK40_RS08970 or AK40_RS15770 or WP_000414849.1 or WP_001290630.1

13. xylose isomerase (XYLI2), EC 5.3.1.5
   D-glucose <=> D-Fructose  (cytosol)
   Genes: AK40_RS21575 or WP_000103658.1

14. Hexokinase (D-Fructose:ATP) (HEX7), EC 2.7.1.1, 2.7.1.4
   ATP + D-Fructose => ADP + D-Fructose 6-phosphate + H+  (cytosol)
   Genes: WP_001995331.1 or AK40_RS28575

15. UTP:D-Tagatose 6-phosphate 1-phosphotransferase (r0612)
   D-Tagatose 6-phosphate + UTP <=> H+ + D-Tagatose 1,6-biphosphate + UDP  (cytosol)
   Genes: WP_000148225.1 or AK40_RS24725 or AK40_RS24730